One subsystem of 644_or_mb1_mdr_rdr_dp_mb2_lib_bz_fix (JorgeAEP/JorgeEspejel_MasterThesis), a genome-scale metabolic model of an organism or community that the file does not name: 14 reactions and 7 genes.
The model file names no subsystems; reactions are grouped by the subsystem or pathway that their identifiers have in BiGG, VMH, KEGG or MetaCyc, so a group may be only a fragment of its pathway.

- (S)-2-Acetolactate + Thiamine diphosphate <-> Pyruvate + Hydroxy ethyl Thiamin diphosphate in the cytosol. Acetolactate synthase (EC 2.2.1.6), encoded by JMCDPC_03961.
- O-Acetyl-L-serine + Reduced thioredoxin + Thiosulfate -> Acetate + L-Cysteine + Sulfite + Oxidized thioredoxin + H+ in the cytosol. O3-Acetyl-L-serine acetate-lyase (adding hydrogen sulfide), encoded by JMCDPC_01204 or JMCDPC_01204 or JMCDPC_01844.
- Gly asn L + H2O <-> L-Asparagine + Glycine in the cytosol. Aminopeptidase, encoded by JMCDPC_00055.
- Gly asp L + H2O <-> L-Aspartate + Glycine in the cytosol. Aminopeptidase, encoded by JMCDPC_00055.
- Ala L asp L + H2O <-> L-Alanine + L-Aspartate in the cytosol. Aminopeptidase, encoded by JMCDPC_00055.
- H+ + H2O + Met L ala L C8H16N2O3S <-> L-Alanine + L-Methionine in the cytosol. Aminopeptidase, encoded by JMCDPC_00055.
- Ala L glu L + H2O <-> L-Alanine + L-Glutamate in the cytosol. Aminopeptidase, encoded by JMCDPC_00055.
- Gly glu L + H2O <-> L-Glutamate + Glycine in the cytosol. Aminopeptidase, encoded by JMCDPC_00055.
- N2-Acetyl-L-ornithine + L-Glutamate <-> N-Acetyl-L-glutamate + Ornithine in the cytosol. Ornithine transacetylase (EC 2.3.1.35), encoded by JMCDPC_01391.
- H2O + Gly pro L C7H12N2O3 -> Glycine + H+ + L-Proline in the cytosol. Aminopeptidase, encoded by JMCDPC_00055.
- H2O + Proline-histidine-glutamine tripeptide -> L-Glutamate + L-Histidine + L-Proline in the cytosol. Aminopeptidase, encoded by JMCDPC_00055.
- H2O + Serine-glutamine-glycine tripeptide -> L-Glutamate + Glycine + L-Serine in the cytosol. Aminopeptidase, encoded by JMCDPC_00055.
- H2O + L-Threonine O-3-phosphate <-> Phosphate + L-Threonine in the cytosol. Phospho-threonine phosphatase, encoded by JMCDPC_01990.
- L-Glutamate 5-semialdehyde + H2O + Nicotinamide adenine dinucleotide -> L-Glutamate + 2 H+ + Nicotinamide adenine dinucleotide - reduced in the cytosol. PUTA3 (EC 1.2.1.88, 1.5.1.12), encoded by JMCDPC_03481.

Subsystem: Amino Acid Metabolism